Pyruvate metabolism in Prevotella intermedia ATCC 25611
Subsystem of AGORA2 Prevotella intermedia ATCC 25611, a genome-scale metabolic model of Prevotella intermedia ATCC 25611, version 2.01. It holds 7 reactions and 9 genes.
Reactions are grouped by the subsystem they have in other AGORA2 strains.

1. acetate kinase (ACKr), EC 2.7.2.1
   Acetate + ATP ⇌ Acetyl phosphate + ADP  (cytoplasm)
   Genes: g.207239.CDS.2027

2. phosphotransacetylase (PTAr), EC 2.3.1.8
   Acetyl-CoA + phosphate ⇌ Acetyl phosphate + CoA  (cytoplasm)
   Genes: g.207239.CDS.2033

3. Hydroxyacylglutathione Hydrolase (GLYOX), EC 3.1.2.6
   H2O + (R)-S-lactoylglutathionate(1-) → Reduced glutathione + H+ + D-lactate  (cytoplasm)
   Genes: g.207239.CDS.1302

4. S lactate acetaldehyde lyase formate forming (LACL)
   L-lactate → Acetaldehyde + Formate  (cytoplasm)
   Genes: g.207239.CDS.1132

5. Malic Enzyme (NADP) (ME2), EC 1.1.1.40
   L-malate + NADP+ → CO2 + NADPH + Pyruvate  (cytoplasm)
   Genes: g.207239.CDS.1989

6. pyruvate formate lyase (PFL), EC 2.3.1.54
   CoA + Pyruvate → Acetyl-CoA + Formate  (cytoplasm)
   Genes: g.207239.CDS.1209 or g.207239.CDS.1601 or g.207239.CDS.168

7. Pyruvate-flavodoxin oxidoreductase (EC 1.2.7.-) (POR4), EC 1.2.7.1
   Acetyl-CoA + CO2 + Reduced ferredoxin ⇌ CoA + Oxidized ferredoxin + H+ + Pyruvate  (cytoplasm)
   Genes: g.207239.CDS.932

Genes: g.207239.CDS.2027, g.207239.CDS.1302, g.207239.CDS.1132, g.207239.CDS.1989, g.207239.CDS.1209, g.207239.CDS.1601, g.207239.CDS.168, g.207239.CDS.932, g.207239.CDS.2033